Organism: Rattus norvegicus
Category: Metabolic

## Summary
A triglyceride (TG, triacylglycerol, TAG, or triacylglyceride) is an ester derived from glycerol and three fatty acids. Triglycerides are the main constituents of body fat in humans and other animals, as well as vegetable fat. They are also present in the blood to enable the bidirectional transference of adipose fat and blood glucose from the liver, and are a major component of human skin oils (Wikipedia). De novo biosynthesis of triglycerides is also known as the phosphatidic acid pathway, and it is mainly associated with the liver and adipose tissue. All membrane-localized enzymes are coloured dark green in the image. First, dihydroxyacetone phosphate (or glycerone phosphate) from glycolysis is used by the cytosolic enzyme glycerol-3-phosphate dehydrogenase [NAD(+)] to synthesize sn-glycerol 3-phosphate. Second, the mitochondrial outer membrane enzyme glycerol-3-phosphate acyltransferase esterifies an acyl-group to the sn-1 position of sn-glycerol 3-phosphate to form 1-acyl-sn-glycerol 3-phosphate (lysophosphatidic acid or LPA). The next three steps are localized to the endoplasmic reticulum membrane. The enzyme 1-acyl-sn-glycerol-3-phosphate acyltransferase converts LPA into phosphatidic acid (1,2-diacyl-sn-glycerol 3-phosphate) by esterifying an acyl-group to the sn-2 position of the glycerol backbone. Next, magnesium-dependent phosphatidate phosphatase catalyzes the conversion of phosphatidic acid into diacylglycerol. Last, the enzyme diacylglycerol O-acyltransferase synthesizes triacylglycerol from diacylglycerol and a fatty acyl-CoA.

## Proteins
Glycerol-3-phosphate dehydrogenase [NAD(+)] (Gpd1l, D3ZAP9); Glycerol-3-phosphate acyltransferase 2, mitochondrial (Gpat2, D3ZI76); 1-acylglycerol-3-phosphate O-acyltransferase 1; Lipin 2; Diacylglycerol O-acyltransferase 1 (Dgat1, Q9ERM3)

## Metabolites
Coenzyme A; DG(21:0/i-14:0/0:0); Dihydroxyacetone phosphate; Glycerol 3-phosphate; Heneicosanoyl-CoA; Hydrogen Ion; Isononadecanoyl-CoA; Isotetradecanoyl-CoA; LPA(21:0/0:0); NAD; NADH; PA(21:0/i-14:0); Phosphate; TG(21:0/i-14:0/i-19:0); Water

## Reactions
1. NADH + Dihydroxyacetone phosphate + Hydrogen Ion => NAD + Glycerol 3-phosphate; catalyst: Glycerol-3-phosphate dehydrogenase [NAD(+)], cytoplasmic (Gpd1l)
2. Heneicosanoyl-CoA + Glycerol 3-phosphate => Coenzyme A + LPA(21:0/0:0); catalyst: Glycerol-3-phosphate acyltransferase 2, mitochondrial (Gpat2)
3. Transport: LPA(21:0/0:0) [Mitochondrial Outer Membrane] => LPA(21:0/0:0) [Endoplasmic Reticulum Membrane]
4. LPA(21:0/0:0) + Isotetradecanoyl-CoA => Coenzyme A + PA(21:0/i-14:0); catalyst: 1-acylglycerol-3-phosphate O-acyltransferase 1
5. Water + PA(21:0/i-14:0) => DG(21:0/i-14:0/0:0) + Phosphate; catalyst: Lipin 2
6. Isononadecanoyl-CoA + DG(21:0/i-14:0/0:0) => Coenzyme A + TG(21:0/i-14:0/i-19:0); catalyst: Diacylglycerol O-acyltransferase (Dgat1)

## Linked pathways
Glycolysis via Dihydroxyacetone phosphate

Pathway: De Novo Triacylglycerol Biosynthesis TG(21:0/i-14:0/i-19:0) (SMP0106003, PW107044)